# Metabolic pathways - Orbus wheelerorum (part 2 of 6)
KEGG pathway owh01100
Organism: Orbus wheelerorum (Prokaryotes > Bacteria > other Gammaproteobacteria > Orbus)
The steps and any description are KEGG's general ones. This genome's genes are matched to them by orthology.

Heme biosynthesis, plants and bacteria, glutamate => heme (module M00121, complete in this genome)
7) Uroporphyrinogen III <=> Coproporphyrinogen III. Uroporphyrinogen III <=> Coproporphyrinogen III + 4 CO2 (R03197, EC 4.1.1.37). Catalysed by uroporphyrinogen decarboxylase: hemE (RHO14_00250).
8) Coproporphyrinogen III <=> Protoporphyrinogen IX. Coproporphyrinogen III + 2 S-Adenosyl-L-methionine <=> Protoporphyrinogen IX + 2 CO2 + 2 L-Methionine + 2 5'-Deoxyadenosine (R06895, EC 1.3.98.3). Catalysed by oxygen-independent coproporphyrinogen III oxidase: hemN (RHO14_04020).
9) Protoporphyrinogen IX <=> Protoporphyrin. Protoporphyrinogen IX + 3 Quinone <=> Protoporphyrin + 3 Hydroquinone (R09489, EC 1.3.5.3). Catalysed by menaquinone-dependent protoporphyrinogen oxidase: hemG (RHO14_11850).
10) Protoporphyrin <=> Heme. Protoporphyrin + Fe2+ <=> Heme + 2 H+ (R00310, EC 4.98.1.1). Catalysed by protoporphyrin/coproporphyrin ferrochelatase: hemH (RHO14_11900).

Riboflavin biosynthesis, plants and bacteria, GTP => riboflavin/FMN/FAD (module M00125, complete in this genome)
1) GTP <=> 2,5-Diamino-6-(5-phospho-D-ribosylamino)pyrimidin-4(3H)-one. GTP + 4 H2O <=> Formate + 2,5-Diamino-6-(5-phospho-D-ribosylamino)pyrimidin-4(3H)-one + 2 Orthophosphate (R00425, EC 3.5.4.25). Catalysed by GTP cyclohydrolase II: ribA (RHO14_06220).
2) 2,5-Diamino-6-(5-phospho-D-ribosylamino)pyrimidin-4(3H)-one <=> 5-Amino-6-(5'-phosphoribosylamino)uracil. 2,5-Diamino-6-(5-phospho-D-ribosylamino)pyrimidin-4(3H)-one + H2O <=> 5-Amino-6-(5'-phosphoribosylamino)uracil + Ammonia (R03459, EC 3.5.4.26). Catalysed by diaminohydroxyphosphoribosylaminopyrimidine deaminase / 5-amino-6-(5-phosphoribosylamino)uracil reductase: ribD (RHO14_12185).
3) 5-Amino-6-(5'-phosphoribosylamino)uracil <=> 5-Amino-6-(5'-phospho-D-ribitylamino)uracil. 5-Amino-6-(5'-phospho-D-ribitylamino)uracil + NADP+ <=> 5-Amino-6-(5'-phosphoribosylamino)uracil + NADPH + H+ (R03458, EC 1.1.1.193). Catalysed by diaminohydroxyphosphoribosylaminopyrimidine deaminase / 5-amino-6-(5-phosphoribosylamino)uracil reductase: ribD.
4) 5-Amino-6-(5'-phospho-D-ribitylamino)uracil <=> 5-Amino-6-(1-D-ribitylamino)uracil. 5-Amino-6-(5'-phospho-D-ribitylamino)uracil + H2O <=> 5-Amino-6-(1-D-ribitylamino)uracil + Orthophosphate (R07280, EC 3.1.3.104). Catalysed by FMN hydrolase / 5-amino-6-(5-phospho-D-ribitylamino)uracil phosphatase: yigB (RHO14_06490).
5) New starting compound: D-Ribulose 5-phosphate <=> L-3,4-Dihydroxybutan-2-one 4-phosphate. D-Ribulose 5-phosphate <=> L-3,4-Dihydroxybutan-2-one 4-phosphate + Formate (R07281, EC 4.1.99.12). Catalysed by 3,4-dihydroxy 2-butanone 4-phosphate synthase: ribB (RHO14_08855).
6) 5-Amino-6-(1-D-ribitylamino)uracil + L-3,4-Dihydroxybutan-2-one 4-phosphate <=> 6,7-Dimethyl-8-(D-ribityl)lumazine. 5-Amino-6-(1-D-ribitylamino)uracil + L-3,4-Dihydroxybutan-2-one 4-phosphate <=> 6,7-Dimethyl-8-(D-ribityl)lumazine + 2 H2O + Orthophosphate (R04457, EC 2.5.1.78). Catalysed by 6,7-dimethyl-8-ribityllumazine synthase: ribE (RHO14_10555).
7) 6,7-Dimethyl-8-(D-ribityl)lumazine <=> Riboflavin. 2 6,7-Dimethyl-8-(D-ribityl)lumazine <=> Riboflavin + 5-Amino-6-(1-D-ribitylamino)uracil (R00066, EC 2.5.1.9). Catalysed by riboflavin synthase: RHO14_07585.
8) Riboflavin <=> FMN. ATP + Riboflavin <=> ADP + FMN (R00549, EC 2.7.1.26). Catalysed by riboflavin kinase / FMN adenylyltransferase: ribF (RHO14_03125).
9) FMN <=> FAD. ATP + FMN <=> Diphosphate + FAD (R00161, EC 2.7.7.2). Catalysed by riboflavin kinase / FMN adenylyltransferase: ribF.

Methionine biosynthesis, aspartate => homoserine => methionine (module M00017, complete in this genome)
1) L-Aspartate <=> 4-Phospho-L-aspartate. Reaction R00480 (lysC, thrA), as in step 1 of module M00016.
2) 4-Phospho-L-aspartate <=> L-Aspartate 4-semialdehyde. Reaction R02291 (asd), as in step 2 of module M00016.
3) L-Aspartate 4-semialdehyde <=> L-Homoserine. L-Homoserine + NAD+ <=> L-Aspartate 4-semialdehyde + NADH + H+ (R01773, EC 1.1.1.3). Catalysed by bifunctional aspartokinase / homoserine dehydrogenase 1: thrA. Alternatively: L-Homoserine + NADP+ <=> L-Aspartate 4-semialdehyde + NADPH + H+ (R01775, EC 1.1.1.3). Catalysed by bifunctional aspartokinase / homoserine dehydrogenase 1: thrA.
4) L-Homoserine <=> O-Succinyl-L-homoserine. Succinyl-CoA + L-Homoserine <=> CoA + O-Succinyl-L-homoserine (R01777, EC 2.3.1.46). Catalysed by homoserine O-succinyltransferase/O-acetyltransferase: metA (RHO14_01155).
5) O-Succinyl-L-homoserine <=> L-Cystathionine. O-Succinyl-L-homoserine + L-Cysteine <=> L-Cystathionine + Succinate (R03260, EC 2.5.1.48). Catalysed by cystathionine gamma-synthase: metB (RHO14_02095).
6) From the product of step 3: L-Homoserine <=> O-Phospho-L-homoserine. ATP + L-Homoserine <=> ADP + O-Phospho-L-homoserine (R01771, EC 2.7.1.39). Catalysed by homoserine kinase: thrB (RHO14_12200).
7) O-Phospho-L-homoserine <=> L-Cystathionine. Reaction R13363. No gene is listed for this step.
8) L-Cystathionine <=> L-Homocysteine. L-Cystathionine + H2O <=> L-Homocysteine + Ammonia + Pyruvate (R01286, EC 4.4.1.13). Catalysed by cysteine-S-conjugate beta-lyase: metC (RHO14_00725); cysteine-S-conjugate beta-lyase: RHO14_01020.
9) L-Homocysteine <=> L-Methionine. 5-Methyltetrahydropteroyltri-L-glutamate + L-Homocysteine <=> Tetrahydropteroyltri-L-glutamate + L-Methionine (R04405, EC 2.1.1.14). Catalysed by 5-methyltetrahydropteroyltriglutamate--homocysteine methyltransferase: metE (RHO14_00460).

Deoxyribonucleotide biosynthesis, ADP/GDP/CDP/UDP => dATP/dGTP/dCTP/dUTP (module M00053, complete in this genome)
1) ADP <=> dADP. dADP + Thioredoxin disulfide + H2O <=> Thioredoxin + ADP (R02017, EC 1.17.4.1). Catalysed by ribonucleoside-diphosphate reductase alpha chain: nrdA (RHO14_02515); ribonucleoside-diphosphate reductase beta chain: nrdB (RHO14_02510).
2) dADP <=> dATP. ATP + dADP <=> ADP + dATP (R01137, EC 2.7.4.6). Catalysed by nucleoside-diphosphate kinase: ndk (RHO14_03025).
3) New starting compound: GDP <=> dGDP. dGDP + Thioredoxin disulfide + H2O <=> GDP + Thioredoxin (R02019, EC 1.17.4.1). Catalysed by ribonucleoside-diphosphate reductase alpha chain: nrdA; ribonucleoside-diphosphate reductase beta chain: nrdB.
4) dGDP <=> dGTP. ATP + dGDP <=> ADP + dGTP (R01857, EC 2.7.4.6). Catalysed by nucleoside-diphosphate kinase: ndk.
5) New starting compound: CDP <=> dCDP. dCDP + Thioredoxin disulfide + H2O <=> Thioredoxin + CDP (R02024, EC 1.17.4.1). Catalysed by ribonucleoside-diphosphate reductase alpha chain: nrdA; ribonucleoside-diphosphate reductase beta chain: nrdB.
6) dCDP <=> dCTP. ATP + dCDP <=> ADP + dCTP (R02326, EC 2.7.4.6). Catalysed by nucleoside-diphosphate kinase: ndk.
7) New starting compound: UDP <=> dUDP. dUDP + Thioredoxin disulfide + H2O <=> Thioredoxin + UDP (R02018, EC 1.17.4.1). Catalysed by ribonucleoside-diphosphate reductase alpha chain: nrdA; ribonucleoside-diphosphate reductase beta chain: nrdB.
8) dUDP <=> dUTP. ATP + dUDP <=> ADP + dUTP (R02331, EC 2.7.4.6). Catalysed by nucleoside-diphosphate kinase: ndk.

Siroheme biosynthesis, glutamyl-tRNA => siroheme (module M00846, complete in this genome)
1) L-Glutamyl-tRNA(Glu) <=> (S)-4-Amino-5-oxopentanoate. Reaction R04109 (hemA), as in step 2 of module M00121.
2) (S)-4-Amino-5-oxopentanoate <=> 5-Aminolevulinate. Reaction R02272 (hemL), as in step 3 of module M00121.
3) 5-Aminolevulinate <=> Porphobilinogen. Reaction R00036 (hemB), as in step 4 of module M00121.
4) Porphobilinogen <=> Hydroxymethylbilane. Reaction R00084 (hemC), as in step 5 of module M00121.
5) Hydroxymethylbilane <=> Uroporphyrinogen III. Reaction R03165 (RHO14_09420), as in step 6 of module M00121.
6) Uroporphyrinogen III <=> Precorrin 2. 2 S-Adenosyl-L-methionine + Uroporphyrinogen III <=> 2 S-Adenosyl-L-homocysteine + Precorrin 2 (R03194, EC 2.1.1.107). Catalysed by uroporphyrin-III C-methyltransferase / precorrin-2 dehydrogenase / sirohydrochlorin ferrochelatase: cysG (RHO14_00930); uroporphyrin-III C-methyltransferase: RHO14_09425.
7) Precorrin 2 <=> Sirohydrochlorin. Precorrin 2 + NAD+ <=> Sirohydrochlorin + NADH + H+ (R03947, EC 1.3.1.76). Catalysed by uroporphyrin-III C-methyltransferase / precorrin-2 dehydrogenase / sirohydrochlorin ferrochelatase: cysG.
8) Sirohydrochlorin <=> Siroheme. Siroheme + 2 H+ <=> Fe2+ + Sirohydrochlorin (R02864, EC 4.99.1.4). Catalysed by uroporphyrin-III C-methyltransferase / precorrin-2 dehydrogenase / sirohydrochlorin ferrochelatase: cysG.

Shikimate pathway, phosphoenolpyruvate + erythrose-4P => chorismate (module M00022, complete in this genome)
1) Phosphoenolpyruvate + D-Erythrose 4-phosphate <=> 2-Dehydro-3-deoxy-D-arabino-heptonate 7-phosphate. Phosphoenolpyruvate + D-Erythrose 4-phosphate + H2O <=> 2-Dehydro-3-deoxy-D-arabino-heptonate 7-phosphate + Orthophosphate (R01826, EC 2.5.1.54). Catalysed by 3-deoxy-7-phosphoheptulonate synthase: RHO14_02770, aroG (RHO14_12435).
2) 2-Dehydro-3-deoxy-D-arabino-heptonate 7-phosphate <=> 3-Dehydroquinate. 2-Dehydro-3-deoxy-D-arabino-heptonate 7-phosphate <=> 3-Dehydroquinate + Orthophosphate (R03083, EC 4.2.3.4). Catalysed by 3-dehydroquinate synthase: aroB (RHO14_11100).
3) 3-Dehydroquinate <=> 3-Dehydroshikimate. 3-Dehydroquinate <=> 3-Dehydroshikimate + H2O (R03084, EC 4.2.1.10). Catalysed by 3-dehydroquinate dehydratase I: aroD (RHO14_05020).
4) 3-Dehydroshikimate <=> Shikimate. Shikimate + NADP+ <=> 3-Dehydroshikimate + NADPH + H+ (R02413, EC 1.1.1.25). Catalysed by shikimate dehydrogenase: RHO14_00400.
5) Shikimate <=> Shikimate 3-phosphate. ATP + Shikimate <=> ADP + Shikimate 3-phosphate (R02412, EC 2.7.1.71). Catalysed by shikimate kinase: aroK (RHO14_01875), aroL (RHO14_04995).
6) Shikimate 3-phosphate <=> 5-O-(1-Carboxyvinyl)-3-phosphoshikimate. Phosphoenolpyruvate + Shikimate 3-phosphate <=> Orthophosphate + 5-O-(1-Carboxyvinyl)-3-phosphoshikimate (R03460, EC 2.5.1.19). Catalysed by 3-phosphoshikimate 1-carboxyvinyltransferase: aroA (RHO14_05840).
7) 5-O-(1-Carboxyvinyl)-3-phosphoshikimate <=> Chorismate. 5-O-(1-Carboxyvinyl)-3-phosphoshikimate <=> Chorismate + Orthophosphate (R01714, EC 4.2.3.5). Catalysed by chorismate synthase: aroC (RHO14_10310).

Citrate cycle, first carbon oxidation, oxaloacetate => 2-oxoglutarate (module M00010, complete in this genome)
1) Oxaloacetate + Acetyl-CoA <=> Citrate. Citrate + CoA <=> Acetyl-CoA + H2O + Oxaloacetate (R00351, EC 2.3.3.5). Catalysed by 2-methylcitrate synthase: RHO14_09560.
2) Citrate <=> Isocitrate. Citrate <=> cis-Aconitate + H2O (R01325, EC 4.2.1.3). Catalysed by aconitate hydratase A / 2-methylisocitrate dehydratase: RHO14_09570. Then: Isocitrate <=> cis-Aconitate + H2O (R01900, EC 4.2.1.3). Catalysed by aconitate hydratase A / 2-methylisocitrate dehydratase: RHO14_09570. Alternatively: Citrate <=> Isocitrate (R01324, EC 4.2.1.3). Catalysed by aconitate hydratase A / 2-methylisocitrate dehydratase: RHO14_09570.
3) Isocitrate <=> 2-Oxoglutarate. Isocitrate + NADP+ <=> Oxalosuccinate + NADPH + H+ (R01899, EC 1.1.1.42). Catalysed by isocitrate dehydrogenase: icd (RHO14_09565). Then: Oxalosuccinate <=> 2-Oxoglutarate + CO2 (R00268, EC 1.1.1.42). Catalysed by isocitrate dehydrogenase: icd. Alternatively: Isocitrate + NADP+ <=> 2-Oxoglutarate + CO2 + NADPH + H+ (R00267, EC 1.1.1.42). Catalysed by isocitrate dehydrogenase: icd.

UDP-MurNAc biosynthesis, Fru-6P => UDP-MurNAc (module M00995, complete in this genome)
1) D-Fructose 6-phosphate <=> D-Glucosamine 6-phosphate. L-Glutamine + D-Fructose 6-phosphate <=> L-Glutamate + D-Glucosamine 6-phosphate (R00768, EC 2.6.1.16). Catalysed by glutamine---fructose-6-phosphate transaminase (isomerizing): glmS (RHO14_00240).
2) D-Glucosamine 6-phosphate <=> alpha-D-Glucosamine 1-phosphate. alpha-D-Glucosamine 1-phosphate <=> D-Glucosamine 6-phosphate (R02060, EC 5.4.2.10). Catalysed by phosphoglucosamine mutase: glmM (RHO14_11245).
3) alpha-D-Glucosamine 1-phosphate <=> N-Acetyl-alpha-D-glucosamine 1-phosphate. Acetyl-CoA + alpha-D-Glucosamine 1-phosphate <=> CoA + N-Acetyl-alpha-D-glucosamine 1-phosphate (R05332, EC 2.3.1.157). Catalysed by bifunctional UDP-N-acetylglucosamine pyrophosphorylase / glucosamine-1-phosphate N-acetyltransferase: glmU (RHO14_00245).
4) N-Acetyl-alpha-D-glucosamine 1-phosphate <=> UDP-N-acetyl-alpha-D-glucosamine. UTP + N-Acetyl-alpha-D-glucosamine 1-phosphate <=> Diphosphate + UDP-N-acetyl-alpha-D-glucosamine (R00416, EC 2.7.7.23). Catalysed by bifunctional UDP-N-acetylglucosamine pyrophosphorylase / glucosamine-1-phosphate N-acetyltransferase: glmU.
5) UDP-N-acetyl-alpha-D-glucosamine <=> UDP-N-acetyl-3-(1-carboxyvinyl)-D-glucosamine. Phosphoenolpyruvate + UDP-N-acetyl-alpha-D-glucosamine <=> UDP-N-acetyl-3-(1-carboxyvinyl)-D-glucosamine + Orthophosphate (R00660, EC 2.5.1.7). Catalysed by UDP-N-acetylglucosamine 1-carboxyvinyltransferase: murA (RHO14_02265).
6) UDP-N-acetyl-3-(1-carboxyvinyl)-D-glucosamine <=> UDP-N-acetylmuramate. UDP-N-acetylmuramate + NAD+ <=> UDP-N-acetyl-3-(1-carboxyvinyl)-D-glucosamine + NADH + H+ (R03191, EC 1.3.1.98). Catalysed by UDP-N-acetylmuramate dehydrogenase: murB (RHO14_03875). Alternatively: UDP-N-acetylmuramate + NADP+ <=> UDP-N-acetyl-3-(1-carboxyvinyl)-D-glucosamine + NADPH + H+ (R03192, EC 1.3.1.98). Catalysed by UDP-N-acetylmuramate dehydrogenase: murB.

Tryptophan biosynthesis, chorismate => tryptophan (module M00023, complete in this genome)
1) Chorismate <=> Anthranilate. Chorismate + Ammonia <=> Anthranilate + Pyruvate + H2O (R00985, EC 4.1.3.27). Catalysed by anthranilate synthase component I: RHO14_00025; anthranilate synthase/phosphoribosyltransferase: trpD (RHO14_00030). Alternatively: Chorismate + L-Glutamine <=> Anthranilate + Pyruvate + L-Glutamate (R00986, EC 4.1.3.27). Catalysed by anthranilate synthase component I: RHO14_00025; anthranilate synthase/phosphoribosyltransferase: trpD.
2) Anthranilate <=> N-(5-Phospho-D-ribosyl)anthranilate. N-(5-Phospho-D-ribosyl)anthranilate + Diphosphate <=> Anthranilate + 5-Phospho-alpha-D-ribose 1-diphosphate (R01073, EC 2.4.2.18). Catalysed by anthranilate synthase/phosphoribosyltransferase: trpD.
3) N-(5-Phospho-D-ribosyl)anthranilate <=> 1-(2-Carboxyphenylamino)-1-deoxy-D-ribulose 5-phosphate (R03509, EC 5.3.1.24). Catalysed by indole-3-glycerol phosphate synthase / phosphoribosylanthranilate isomerase: trpCF (RHO14_00035).
4) 1-(2-Carboxyphenylamino)-1-deoxy-D-ribulose 5-phosphate <=> Indoleglycerol phosphate. 1-(2-Carboxyphenylamino)-1-deoxy-D-ribulose 5-phosphate <=> Indoleglycerol phosphate + CO2 + H2O (R03508, EC 4.1.1.48). Catalysed by indole-3-glycerol phosphate synthase / phosphoribosylanthranilate isomerase: trpCF.
5) Indoleglycerol phosphate <=> L-Tryptophan. L-Serine + Indoleglycerol phosphate <=> L-Tryptophan + D-Glyceraldehyde 3-phosphate + H2O (R02722, EC 4.2.1.20). Catalysed by tryptophan synthase alpha chain: trpA (RHO14_00045); tryptophan synthase beta chain: trpB (RHO14_00040).

Pyrimidine deoxyribonucleotide biosynthesis, UDP => dTTP (module M00938, complete in this genome)
1) UDP <=> dUDP. Reaction R02018 (nrdA, nrdB), as in step 7 of module M00053.
2) dUDP <=> dUTP. Reaction R02331 (ndk), as in step 8 of module M00053.
3) dUTP <=> dUMP. dUTP + H2O <=> dUMP + Diphosphate (R02100, EC 3.6.1.23). Catalysed by dUTP diphosphatase: dut (RHO14_00165).
4) dUMP <=> dTMP. dUMP + 5,10-Methylenetetrahydrofolate <=> Dihydrofolate + dTMP (R02101, EC 2.1.1.45). Catalysed by thymidylate synthase: thyA (RHO14_11815).
5) dTMP <=> dTDP. ATP + dTMP <=> ADP + dTDP (R02094, EC 2.7.4.9). Catalysed by dTMP kinase: tmk (RHO14_04495).
6) dTDP <=> dTTP. ATP + dTDP <=> ADP + dTTP (R02093, EC 2.7.4.6). Catalysed by nucleoside-diphosphate kinase: ndk.

Ornithine biosynthesis, glutamate => ornithine (module M00028, complete in this genome)
1) L-Glutamate <=> N-Acetyl-L-glutamate. Acetyl-CoA + L-Glutamate <=> CoA + N-Acetyl-L-glutamate (R00259, EC 2.3.1.1). Catalysed by amino-acid N-acetyltransferase: argA (RHO14_00235).
2) N-Acetyl-L-glutamate <=> N-Acetyl-L-glutamate 5-phosphate. ATP + N-Acetyl-L-glutamate <=> ADP + N-Acetyl-L-glutamate 5-phosphate (R02649, EC 2.7.2.8). Catalysed by acetylglutamate kinase: argB (RHO14_10020).
3) N-Acetyl-L-glutamate 5-phosphate <=> N-Acetyl-L-glutamate 5-semialdehyde. N-Acetyl-L-glutamate 5-semialdehyde + Orthophosphate + NADP+ <=> N-Acetyl-L-glutamate 5-phosphate + NADPH + H+ (R03443, EC 1.2.1.38). Catalysed by N-acetyl-gamma-glutamyl-phosphate reductase: argC (RHO14_10025).
4) N-Acetyl-L-glutamate 5-semialdehyde <=> N-Acetylornithine. N-Acetylornithine + 2-Oxoglutarate <=> N-Acetyl-L-glutamate 5-semialdehyde + L-Glutamate (R02283, EC 2.6.1.11). Catalysed by acetylornithine/N-succinyldiaminopimelate aminotransferase: RHO14_01050.
5) N-Acetylornithine <=> L-Ornithine. N-Acetylornithine + H2O <=> Acetate + L-Ornithine (R00669, EC 3.5.1.16). Catalysed by acetylornithine deacetylase: argE (RHO14_05845).

Guanine ribonucleotide biosynthesis, IMP => GDP,GTP (module M00050, complete in this genome)
1) IMP <=> Xanthosine 5'-phosphate. IMP + NAD+ + H2O <=> Xanthosine 5'-phosphate + NADH + H+ (R01130, EC 1.1.1.205). Catalysed by IMP dehydrogenase: guaB (RHO14_04370).
2) Xanthosine 5'-phosphate <=> GMP. ATP + Xanthosine 5'-phosphate + Ammonia <=> AMP + Diphosphate + GMP (R01230, EC 6.3.5.2). Catalysed by GMP synthase (glutamine-hydrolysing): guaA (RHO14_08345). Alternatively: ATP + Xanthosine 5'-phosphate + L-Glutamine + H2O <=> AMP + Diphosphate + GMP + L-Glutamate (R01231, EC 6.3.5.2). Catalysed by GMP synthase (glutamine-hydrolysing): guaA.
3) GMP <=> GDP. ATP + GMP <=> ADP + GDP (R00332, EC 2.7.4.8). Catalysed by guanylate kinase: gmk (RHO14_09930).
4) GDP <=> GTP. ATP + GDP <=> ADP + GTP (R00330, EC 2.7.4.6). Catalysed by nucleoside-diphosphate kinase: ndk.

Pyrimidine ribonucleotide biosynthesis, UMP => UDP/UTP,CDP/CTP (module M00052, complete in this genome)
1) UMP <=> UDP. ATP + UMP <=> ADP + UDP (R00158, EC 2.7.4.22). Catalysed by uridylate kinase: pyrH (RHO14_00370).
2) UDP <=> UTP. ATP + UDP <=> ADP + UTP (R00156, EC 2.7.4.6). Catalysed by nucleoside-diphosphate kinase: ndk.
3) UTP <=> CTP. ATP + UTP + Ammonia <=> ADP + Orthophosphate + CTP (R00571, EC 6.3.4.2). Catalysed by CTP synthase: pyrG (RHO14_09835). Alternatively: ATP + UTP + L-Glutamine + H2O <=> ADP + Orthophosphate + CTP + L-Glutamate (R00573, EC 6.3.4.2). Catalysed by CTP synthase: pyrG.
4) CTP <=> CDP. ATP + CDP <=> ADP + CTP (R00570, EC 2.7.4.6). Catalysed by nucleoside-diphosphate kinase: ndk.

ADP-LDmanHep biosynthesis, sedoheptulose-7P => ADP-LDmanHep (module M00064, complete in this genome)
1) Sedoheptulose 7-phosphate <=> D-glycero-beta-D-manno-Heptose 7-phosphate (R05645, EC 5.3.1.28). Catalysed by D-sedoheptulose 7-phosphate isomerase: lpcA (RHO14_02180).
2) D-glycero-beta-D-manno-Heptose 7-phosphate <=> D-glycero-beta-D-manno-Heptose 1,7-bisphosphate. ATP + D-glycero-beta-D-manno-Heptose 7-phosphate <=> ADP + D-glycero-beta-D-manno-Heptose 1,7-bisphosphate (R05646, EC 2.7.1.167). Catalysed by D-beta-D-heptose 7-phosphate kinase / D-beta-D-heptose 1-phosphate adenosyltransferase: hldE (RHO14_10510).
3) D-glycero-beta-D-manno-Heptose 1,7-bisphosphate <=> D-glycero-beta-D-manno-Heptose 1-phosphate. D-glycero-beta-D-manno-Heptose 1,7-bisphosphate + H2O <=> D-glycero-beta-D-manno-Heptose 1-phosphate + Orthophosphate (R05647, EC 3.1.3.82). Catalysed by D-glycero-D-manno-heptose 1,7-bisphosphate phosphatase: gmhB (RHO14_01320).
4) D-glycero-beta-D-manno-Heptose 1-phosphate <=> ADP-D-glycero-beta-D-manno-heptose. ATP + D-glycero-beta-D-manno-Heptose 1-phosphate <=> Diphosphate + ADP-D-glycero-beta-D-manno-heptose (R05644, EC 2.7.7.70). Catalysed by D-beta-D-heptose 7-phosphate kinase / D-beta-D-heptose 1-phosphate adenosyltransferase: hldE.
5) ADP-D-glycero-beta-D-manno-heptose <=> ADP-L-glycero-beta-D-manno-heptose (R05176, EC 5.1.3.20). Catalysed by ADP-L-glycero-D-manno-heptose 6-epimerase: rfaD (RHO14_10885).

Coenzyme A biosynthesis, pantothenate => CoA (module M00120, complete in this genome)
1) Pantothenate <=> D-4'-Phosphopantothenate. ATP + Pantothenate <=> ADP + D-4'-Phosphopantothenate (R03018, EC 2.7.1.33). Catalysed by type I pantothenate kinase: coaA (RHO14_04030).
2) D-4'-Phosphopantothenate <=> (R)-4'-Phosphopantothenoyl-L-cysteine. CTP + D-4'-Phosphopantothenate + L-Cysteine <=> CMP + Diphosphate + (R)-4'-Phosphopantothenoyl-L-cysteine (R04231, EC 6.3.2.5). Catalysed by phosphopantothenoylcysteine decarboxylase / phosphopantothenate---cysteine ligase: coaBC (RHO14_00160).
3) (R)-4'-Phosphopantothenoyl-L-cysteine <=> Pantetheine 4'-phosphate. (R)-4'-Phosphopantothenoyl-L-cysteine <=> Pantetheine 4'-phosphate + CO2 (R03269, EC 4.1.1.36). Catalysed by phosphopantothenoylcysteine decarboxylase / phosphopantothenate---cysteine ligase: coaBC.
4) Pantetheine 4'-phosphate <=> Dephospho-CoA. ATP + Pantetheine 4'-phosphate <=> Diphosphate + Dephospho-CoA (R03035, EC 2.7.7.3). Catalysed by pantetheine-phosphate adenylyltransferase: coaD (RHO14_12770).
5) Dephospho-CoA <=> CoA. ATP + Dephospho-CoA <=> ADP + CoA (R00130, EC 2.7.1.24). Catalysed by dephospho-CoA kinase: coaE (RHO14_02985).

Ascorbate degradation, ascorbate => D-xylulose-5P (module M00550, complete in this genome)
1) Ascorbate <=> L-Ascorbate 6-phosphate. Protein N(pi)-phospho-L-histidine + Ascorbate <=> Protein histidine + L-Ascorbate 6-phosphate (R07671, EC 2.7.1.194). Catalysed by ascorbate PTS system EIIA or EIIAB component: RHO14_09515, RHO14_11425; ascorbate PTS system EIIB component: RHO14_09520, RHO14_11420; ascorbate PTS system EIIC component: RHO14_11415.
2) L-Ascorbate 6-phosphate <=> 3-Dehydro-L-gulonate 6-phosphate. L-Ascorbate 6-phosphate + H2O <=> 3-Dehydro-L-gulonate 6-phosphate (R07677, EC 3.1.1.-). Catalysed by L-ascorbate 6-phosphate lactonase: ulaG (RHO14_09530).
3) 3-Dehydro-L-gulonate 6-phosphate <=> L-Xylulose 5-phosphate. 3-Dehydro-L-gulonate 6-phosphate + H+ <=> L-Xylulose 5-phosphate + CO2 (R07125, EC 4.1.1.85). Catalysed by 3-dehydro-L-gulonate-6-phosphate decarboxylase: RHO14_09505.
4) L-Xylulose 5-phosphate <=> L-Ribulose 5-phosphate. L-Ribulose 5-phosphate <=> L-Xylulose 5-phosphate (R03244, EC 5.1.3.22). Catalysed by L-ribulose-5-phosphate 3-epimerase: RHO14_09500.
5) L-Ribulose 5-phosphate <=> D-Xylulose 5-phosphate (R05850, EC 5.1.3.4). Catalysed by L-ribulose-5-phosphate 4-epimerase: RHO14_09510.

Molybdenum cofactor biosynthesis, GTP => molybdenum cofactor (module M00880, complete in this genome)
1) GTP <=> (8S)-3',8-Cyclo-7,8-dihydroguanosine 5'-triphosphate. GTP + S-Adenosyl-L-methionine + Reduced acceptor <=> (8S)-3',8-Cyclo-7,8-dihydroguanosine 5'-triphosphate + 5'-Deoxyadenosine + L-Methionine + Acceptor (R09394, EC 4.1.99.22). Catalysed by GTP 3',8-cyclase: moaA (RHO14_12230).
2) (8S)-3',8-Cyclo-7,8-dihydroguanosine 5'-triphosphate <=> Precursor Z. (8S)-3',8-Cyclo-7,8-dihydroguanosine 5'-triphosphate + H2O <=> Precursor Z + Diphosphate (R11372, EC 4.6.1.17). Catalysed by cyclic pyranopterin monophosphate synthase: moaC (RHO14_10830).
3) Precursor Z <=> Molybdopterin. Precursor Z + 2 Thiocarboxy-[sulfur-carrier protein] <=> Molybdopterin + 2 Sulfur-carrier protein (R09395, EC 2.8.1.12). Catalysed by molybdopterin synthase catalytic subunit: moaE (RHO14_10820).
4) Molybdopterin <=> Adenylated molybdopterin. ATP + Molybdopterin <=> Diphosphate + Adenylated molybdopterin (R09726, EC 2.7.7.75). Catalysed by molybdopterin adenylyltransferase: mog (RHO14_03090).
5) Adenylated molybdopterin <=> Molybdoenzyme molybdenum cofactor. Adenylated molybdopterin + Molybdate <=> Molybdoenzyme molybdenum cofactor + AMP + H2O (R09735, EC 2.10.1.1). Catalysed by molybdopterin molybdotransferase: moeA (RHO14_08790).

GABA (gamma-Aminobutyrate) shunt (module M00027, complete in this genome)
1) L-Glutamate <=> 4-Aminobutanoate. L-Glutamate <=> 4-Aminobutanoate + CO2 (R00261, EC 4.1.1.15). Catalysed by glutamate decarboxylase: RHO14_01690.
2) 4-Aminobutanoate <=> Succinate semialdehyde. 4-Aminobutanoate + 2-Oxoglutarate <=> Succinate semialdehyde + L-Glutamate (R01648, EC 2.6.1.19). Catalysed by 4-aminobutyrate aminotransferase / (S)-3-amino-2-methylpropionate transaminase / 5-aminovalerate transaminase: RHO14_04615.
3) Succinate semialdehyde <=> Succinate. Succinate semialdehyde + NAD+ + H2O <=> Succinate + NADH + H+ (R00713, EC 1.2.1.16). Catalysed by succinate-semialdehyde dehydrogenase / glutarate-semialdehyde dehydrogenase: RHO14_05530. Alternatively: Succinate semialdehyde + NADP+ + H2O <=> Succinate + NADPH + H+ (R00714, EC 1.2.1.16, 1.2.1.79). Catalysed by succinate-semialdehyde dehydrogenase / glutarate-semialdehyde dehydrogenase: RHO14_05530.

Adenine ribonucleotide biosynthesis, IMP => ADP,ATP (module M00049, complete in this genome)
1) IMP <=> N6-(1,2-Dicarboxyethyl)-AMP. GTP + IMP + L-Aspartate <=> GDP + Orthophosphate + N6-(1,2-Dicarboxyethyl)-AMP (R01135, EC 6.3.4.4). Catalysed by adenylosuccinate synthase: RHO14_11190.
2) N6-(1,2-Dicarboxyethyl)-AMP <=> AMP. N6-(1,2-Dicarboxyethyl)-AMP <=> Fumarate + AMP (R01083, EC 4.3.2.2). Catalysed by adenylosuccinate lyase: purB.
3) AMP <=> ADP. ATP + AMP <=> 2 ADP (R00127, EC 2.7.4.3). Catalysed by adenylate kinase: adk (RHO14_00810).
4) ADP <=> ATP. ATP + NDP <=> ADP + Nucleoside triphosphate (R00331, EC 2.7.4.6). Catalysed by nucleoside-diphosphate kinase: ndk.

C1-unit interconversion, prokaryotes (module M00140, complete in this genome)
1) Tetrahydrofolate <=> 5,10-Methylenetetrahydrofolate. 5,10-Methylenetetrahydrofolate + Glycine + H2O <=> Tetrahydrofolate + L-Serine (R00945, EC 2.1.2.1). Catalysed by glycine hydroxymethyltransferase: glyA (RHO14_10295).
2) 5,10-Methylenetetrahydrofolate <=> 5,10-Methenyltetrahydrofolate. 5,10-Methylenetetrahydrofolate + NADP+ <=> 5,10-Methenyltetrahydrofolate + NADPH (R01220, EC 1.5.1.5). Catalysed by methylenetetrahydrofolate dehydrogenase (NADP+) / methenyltetrahydrofolate cyclohydrolase: folD (RHO14_05580).
3) 5,10-Methenyltetrahydrofolate <=> 10-Formyltetrahydrofolate. 5,10-Methenyltetrahydrofolate + H2O <=> 10-Formyltetrahydrofolate + H+ (R01655, EC 3.5.4.9). Catalysed by methylenetetrahydrofolate dehydrogenase (NADP+) / methenyltetrahydrofolate cyclohydrolase: folD.
4) 10-Formyltetrahydrofolate <=> Tetrahydrofolate. Tetrahydrofolate + Formate + ATP <=> ADP + Orthophosphate + 10-Formyltetrahydrofolate (R00943, EC 6.3.4.3). Catalysed by formate--tetrahydrofolate ligase: RHO14_00990.

Entner-Doudoroff pathway, glucose-6P => glyceraldehyde-3P + pyruvate (module M00008, complete in this genome)
1) beta-D-Glucose 6-phosphate <=> D-Glucono-1,5-lactone 6-phosphate. Reaction R02736 (zwf), as in step 1 of module M00004.
2) D-Glucono-1,5-lactone 6-phosphate <=> 6-Phospho-D-gluconate. Reaction R02035 (pgl), as in step 2 of module M00004.
3) 6-Phospho-D-gluconate <=> 2-Dehydro-3-deoxy-6-phospho-D-gluconate. 6-Phospho-D-gluconate <=> 2-Dehydro-3-deoxy-6-phospho-D-gluconate + H2O (R02036, EC 4.2.1.12). Catalysed by phosphogluconate dehydratase: edd (RHO14_00715).
4) 2-Dehydro-3-deoxy-6-phospho-D-gluconate <=> D-Glyceraldehyde 3-phosphate + Pyruvate (R05605, EC 4.1.2.14). Catalysed by 2-dehydro-3-deoxyphosphogluconate aldolase / (4S)-4-hydroxy-2-oxoglutarate aldolase: RHO14_10950.

Leucine biosynthesis, 2-oxoisovalerate => 2-oxoisocaproate (module M00432, complete in this genome)
1) 3-Methyl-2-oxobutanoic acid + Acetyl-CoA <=> alpha-Isopropylmalate. alpha-Isopropylmalate + CoA <=> Acetyl-CoA + 3-Methyl-2-oxobutanoic acid + H2O (R01213, EC 2.3.3.13). Catalysed by 2-isopropylmalate synthase: leuA (RHO14_04445).
2) alpha-Isopropylmalate => (2R,3S)-3-Isopropylmalate. alpha-Isopropylmalate <=> 2-Isopropylmaleate + H2O (R03968, EC 4.2.1.33). Catalysed by 3-isopropylmalate/(R)-2-methylmalate dehydratase large subunit: leuC (RHO14_04455); 3-isopropylmalate/(R)-2-methylmalate dehydratase small subunit: leuD (RHO14_04460). Then: (2R,3S)-3-Isopropylmalate <=> 2-Isopropylmaleate + H2O (R04001, EC 4.2.1.33). Catalysed by 3-isopropylmalate/(R)-2-methylmalate dehydratase large subunit: leuC; 3-isopropylmalate/(R)-2-methylmalate dehydratase small subunit: leuD.
3) (2R,3S)-3-Isopropylmalate <=> 4-Methyl-2-oxopentanoate. (2R,3S)-3-Isopropylmalate + NAD+ <=> (2S)-2-Isopropyl-3-oxosuccinate + NADH + H+ (R04426, EC 1.1.1.85). Catalysed by 3-isopropylmalate dehydrogenase: leuB (RHO14_04450). Then: 4-Methyl-2-oxopentanoate + CO2 <=> (2S)-2-Isopropyl-3-oxosuccinate (R01652). Non-enzymatic.

Fatty acid biosynthesis, initiation (module M00082, complete in this genome)
1) Acetyl-CoA <=> Malonyl-CoA. ATP + Acetyl-CoA + HCO3- <=> ADP + Orthophosphate + Malonyl-CoA (R00742, EC 6.4.1.2). Catalysed by acetyl-CoA carboxylase, biotin carboxylase subunit: accC (RHO14_00150); acetyl-CoA carboxylase carboxyl transferase subunit alpha: accA (RHO14_00320); acetyl-CoA carboxylase carboxyl transferase subunit beta: accD (RHO14_02040); acetyl-CoA carboxylase biotin carboxyl carrier protein: accB (RHO14_00145).
2) Malonyl-CoA <=> Malonyl-[acyl-carrier protein]. Malonyl-CoA + Acyl-carrier protein <=> CoA + Malonyl-[acyl-carrier protein] (R01626, EC 2.3.1.39). Catalysed by [acyl-carrier-protein] S-malonyltransferase: fabD (RHO14_11765).
3) From the substrate of step 1: Acetyl-CoA <=> Acetyl-[acyl-carrier protein]. Reaction R01624. No gene is listed for this step.
4) Acetyl-[acyl-carrier protein] + Malonyl-[acyl-carrier protein] <=> Acetoacetyl-[acp]. Reaction R04355 (fabB, fabF), as in step 1 of module M00083.
  Alternative to steps 3-4: Acetyl-CoA + Malonyl-[acyl-carrier protein] <=> Acetoacetyl-[acp]. Acetyl-CoA + Malonyl-[acyl-carrier protein] <=> Acetoacetyl-[acp] + CoA + CO2 (R10707, EC 2.3.1.180). Catalysed by 3-oxoacyl-[acyl-carrier-protein] synthase III: RHO14_11770.

Pyruvate oxidation, pyruvate => acetyl-CoA (module M00307, complete in this genome)
1) Pyruvate + Thiamin diphosphate => 2-(alpha-Hydroxyethyl)thiamine diphosphate. Pyruvate + Thiamin diphosphate <=> 2-(alpha-Hydroxyethyl)thiamine diphosphate + CO2 (R00014, EC 1.2.4.1, 2.2.1.6). Catalysed by pyruvate dehydrogenase E1 component: aceE (RHO14_09660); acetolactate synthase I/II/III large subunit: ilvG, ilvI, ilvB; acetolactate synthase I/III small subunit: ilvN; acetolactate synthase II small subunit: RHO14_03985.
2) 2-(alpha-Hydroxyethyl)thiamine diphosphate + Enzyme N6-(lipoyl)lysine <=> [Dihydrolipoyllysine-residue acetyltransferase] S-acetyldihydrolipoyllysine + Thiamin diphosphate (R03270, EC 1.2.4.1). Catalysed by pyruvate dehydrogenase E1 component: aceE.
3) [Dihydrolipoyllysine-residue acetyltransferase] S-acetyldihydrolipoyllysine => Acetyl-CoA + Enzyme N6-(dihydrolipoyl)lysine. Reaction R02569. No gene is listed for this step.
  Alternative to steps 1-3: Pyruvate <=> Acetyl-CoA. Pyruvate + CoA + NAD+ <=> Acetyl-CoA + CO2 + NADH + H+ (R00209, EC 1.2.1.104). Catalysed by pyruvate dehydrogenase E1 component: aceE; dihydrolipoyl dehydrogenase: lpdA (RHO14_09650). Alternatively: 2 Reduced ferredoxin + Acetyl-CoA + CO2 + 2 H+ <=> 2 Oxidized ferredoxin + Pyruvate + CoA (R01196, EC 1.2.7.1). Catalysed by pyruvate-ferredoxin/flavodoxin oxidoreductase: nifJ (RHO14_09075). Alternatively: Pyruvate + CoA + Oxidized flavodoxin <=> Acetyl-CoA + CO2 + Reduced flavodoxin (R10866, EC 1.2.8.1). Catalysed by pyruvate-ferredoxin/flavodoxin oxidoreductase: nifJ.
